Pathway: Glutathione metabolism - Zymomonas mobilis subsp. mobilis NCIMB 11163
KEGG pathway zmn00480
Organism: Zymomonas mobilis subsp. mobilis NCIMB 11163 (Prokaryotes > Bacteria > Alphaproteobacteria > Zymomonas)
Genes are placed on KEGG's reference pathway by orthology. The organism may not use every step.
Class: Metabolism > Metabolism of other amino acids

Glutathione biosynthesis, glutamate => glutathione (module M00118, complete in this genome)
Step 1: L-Glutamate => gamma-L-Glutamyl-L-cysteine. ATP + L-Glutamate + L-Cysteine <=> ADP + Orthophosphate + gamma-L-Glutamyl-L-cysteine (R00894, EC 6.3.2.2). Catalysed by glutamate---cysteine ligase: Za10_1651.
Step 2: gamma-L-Glutamyl-L-cysteine => Glutathione. ATP + gamma-L-Glutamyl-L-cysteine + Glycine <=> ADP + Orthophosphate + Glutathione (R00497, EC 6.3.2.3). Catalysed by glutathione synthase: Za10_1230.

Further reactions
* NADPH + Glutathione disulfide => NADP+ + Glutathione. 2 Glutathione + NADP+ <=> Glutathione disulfide + NADPH + H+ (R00115, EC 1.8.1.7). Catalysed by glutathione reductase (NADPH): Za10_0122.
* Glutathione => Cys-Gly + L-Glutamate. Glutathione + H2O <=> Cys-Gly + L-Glutamate (R00494, EC 3.4.19.13). Catalysed by gamma-glutamyltranspeptidase / glutathione hydrolase: Za10_1798.
* Cys-Gly => Glycine + L-Cysteine. Cys-Gly + H2O <=> L-Cysteine + Glycine (R00899, EC 3.4.11.1, 3.4.11.2). Catalysed by leucyl aminopeptidase: Za10_0041, Za10_0479; aminopeptidase N: Za10_0011.
* Glutathione + L-Amino acid => (5-L-Glutamyl)-L-amino acid + Cys-Gly. Glutathione + L-Amino acid <=> Cys-Gly + (5-L-Glutamyl)-L-amino acid (R01262, EC 2.3.2.2). Catalysed by gamma-glutamyltranspeptidase / glutathione hydrolase: Za10_1798.
* RX + Glutathione => R-S-Glutathione. RX + Glutathione <=> Halide + R-S-Glutathione (R03522, EC 2.5.1.18). Catalysed by glutathione S-transferase: Za10_0205.
* R-S-Glutathione => R-S-Cysteinylglycine + L-Glutamate. R-S-Glutathione + H2O <=> R-S-Cysteinylglycine + L-Glutamate (R03916, EC 2.3.2.2). Catalysed by gamma-glutamyltranspeptidase / glutathione hydrolase: Za10_1798.
* R-S-Cysteinylglycine => S-Substituted L-cysteine + Glycine. R-S-Cysteinylglycine + H2O <=> S-Substituted L-cysteine + Glycine (R04951, EC 3.4.11.1, 3.4.11.2). Catalysed by leucyl aminopeptidase: Za10_0041, Za10_0479; aminopeptidase N: Za10_0011.
* NADP+ => NADPH. Isocitrate + NADP+ <=> 2-Oxoglutarate + CO2 + NADPH + H+ (R00267, EC 1.1.1.42). Catalysed by isocitrate dehydrogenase: Za10_0709.
* NADP+ => NADPH. beta-D-Glucose 6-phosphate + NADP+ <=> D-Glucono-1,5-lactone 6-phosphate + NADPH + H+ (R02736, EC 1.1.1.363, 1.1.1.49). Catalysed by glucose-6-phosphate 1-dehydrogenase: Za10_0873.
* L-Ornithine => Putrescine. L-Ornithine <=> Putrescine + CO2 (R00670, EC 4.1.1.17). Catalysed by ornithine decarboxylase: Za10_0285.

Modules complete in this genome
* Glutathione biosynthesis, glutamate => glutathione (M00118)
